Cardiolipin Biosynthesis CL(i-12:0/i-17:0/18:2(9Z,11Z)/i-21:0) (SMP0052693, PW053601)

Organism: Homo sapiens
Category: Disease

Description
Cardiolipin (CL) is an important component of the inner mitochondrial membrane where it constitutes about 20% of the total lipid composition. It is essential for the optimal function of numerous enzymes that are involved in mitochondrial energy metabolism. (Wikipedia) Cardiolipin biosynthesis occurs mainly in the mitochondria, but there also exists an alternative synthesis route for CDP-diacylglycerol that takes place in the endoplasmic reticulum. This second route may supplement this pathway. All membrane-localized enzymes are coloured dark green in the image. First, dihydroxyacetone phosphate (or glycerone phosphate) from glycolysis is used by the cytosolic enzyme glycerol-3-phosphate dehydrogenase [NAD(+)] to synthesize sn-glycerol 3-phosphate. Second, the mitochondrial outer membrane enzyme glycerol-3-phosphate acyltransferase esterifies an acyl-group to the sn-1 position of sn-glycerol 3-phosphate to form 1-acyl-sn-glycerol 3-phosphate (lysophosphatidic acid or LPA). Third, the enzyme 1-acyl-sn-glycerol-3-phosphate acyltransferase converts LPA into phosphatidic acid (PA or 1,2-diacyl-sn-glycerol 3-phosphate) by esterifying an acyl-group to the sn-2 position of the glycerol backbone. PA is then transferred to the inner mitochondrial membrane to continue cardiolipin synthesis. Fourth, magnesium-dependent phosphatidate cytidylyltransferase catalyzes the conversion of PA into CDP-diacylglycerol. Fifth, CDP-diacylglycerol--glycerol-3-phosphate 3-phosphatidyltransferase synthesizes phosphatidylglycerophosphate (PGP). Sixth, phosphatidylglycerophosphatase and protein-tyrosine phosphatase dephosphorylates PGP to form phosphatidylglycerol (PG). Last, cardiolipin synthase catalyzes the synthesis of cardiolipin by transferring a phosphatidyl group from a second CDP-diacylglycerol to PG. It requires a divalent metal cation cofactor. Newly synthesized cardiolipins undergo remodeling, a process carried out by the enzyme tafazzin. A mutated tafazzin gene disrupts this post-synthetic remodeling and causes Barth syndrome (BTHS), an X-linked human disease (PMID: 16973164). BTHS patients seem to lack acyl specificity and consequently, many potential cardiolipin species can exist (PMID: 16226238).

Proteins
Phosphatidate cytidylyltransferase 2 (CDS2, O95674); Cardiolipin synthase (CRLS1, Q9UJA2); CDP-diacylglycerol--glycerol-3-phosphate 3-phosphatidyltransferase, mitochondrial (PGS1, Q32NB8); Glycerol-3-phosphate acyltransferase 1, mitochondrial (GPAM, Q9HCL2); Glycerol-3-phosphate dehydrogenase [NAD(+)], cytoplasmic (GPD1, P21695); Phosphatidylglycerophosphatase and protein-tyrosine phosphatase 1 (PTPMT1, Q8WUK0); 1-acyl-sn-glycerol-3-phosphate acyltransferase epsilon (AGPAT5, Q9NUQ2)

Metabolites
CDP-DG(18:2(9Z,11Z)/i-21:0); CDP-DG(i-12:0/i-17:0); CL(i-12:0/i-17:0/18:2(9Z,11Z)/i-21:0); Coenzyme A; Cytidine monophosphate; Cytidine triphosphate; Dihydroxyacetone phosphate; Glycerol 3-phosphate; Hydrogen Ion; Isododecanoyl-CoA; Isoheptadecanoyl-CoA; LPA(i-12:0/0:0); NAD; NADH; PA(i-12:0/i-17:0); PG(i-12:0/i-17:0); PGP(i-12:0/i-17:0); Phosphate; Pyrophosphate; Water

Reactions
1. NADH + Dihydroxyacetone phosphate + Hydrogen Ion => NAD + Glycerol 3-phosphate; catalysed by Glycerol-3-phosphate dehydrogenase [NAD(+)], cytoplasmic (GPD1)
2. Isododecanoyl-CoA + Glycerol 3-phosphate => Coenzyme A + LPA(i-12:0/0:0); catalysed by Glycerol-3-phosphate acyltransferase 1, mitochondrial (GPAM)
3. LPA(i-12:0/0:0) + Isoheptadecanoyl-CoA => Coenzyme A + PA(i-12:0/i-17:0); catalysed by 1-acyl-sn-glycerol-3-phosphate acyltransferase epsilon (AGPAT5)
4. Cytidine triphosphate + PA(i-12:0/i-17:0) => CDP-DG(i-12:0/i-17:0) + Pyrophosphate; catalysed by Phosphatidate cytidylyltransferase 2 (CDS2); EC 2.7.7.41
5. CDP-DG(i-12:0/i-17:0) + Glycerol 3-phosphate => Cytidine monophosphate + PGP(i-12:0/i-17:0); catalysed by CDP-diacylglycerol--glycerol-3-phosphate 3-phosphatidyltransferase, mitochondrial (PGS1); EC 2.7.8.5
6. PGP(i-12:0/i-17:0) + Water => PG(i-12:0/i-17:0) + Phosphate; catalysed by Phosphatidylglycerophosphatase and protein-tyrosine phosphatase 1 (PTPMT1)
7. PG(i-12:0/i-17:0) + CDP-DG(18:2(9Z,11Z)/i-21:0) => Cytidine monophosphate + CL(i-12:0/i-17:0/18:2(9Z,11Z)/i-21:0); catalysed by Cardiolipin synthase (CRLS1)

Linked pathways
Glycolysis via Dihydroxyacetone phosphate

References
PMID 16678169, PMID 21173190, PMID 22409430, PMID 18238778, PMID 16460752, PMID 24549054, PMID 7772607, PMID 14702039, PMID 17974005